Purine catabolism in Klebsiella pneumoniae VAKPC297
Subsystem of AGORA2 Klebsiella pneumoniae VAKPC297, a genome-scale metabolic model of Klebsiella pneumoniae VAKPC297, version 2.01. It holds 15 reactions and 22 genes.
Reactions are grouped by the subsystem they have in other AGORA2 strains.

1. 5aizc decarboxylase (5AIZCDC), EC 4.1.1.21
   5-amino-1-(5-phospho-D-ribosyl)imidazole-4-carboxylate + H+ => 5-amino-1-(5-phospho-D-ribosyl)imidazole + CO2  (cytoplasm)
   Genes: (HK45_RS11525 and HK45_RS11520) or HK45_RS11520 or HK45_RS11525
   MetaNetX MNXR81638

2. 5-Hydroxyisourate amidohydrolase (5HISAH)
   5-Hydroxyisourate + H2O <=> 5-Hydroxy-2-oxo-4-ureido-2,5-dihydro-1H-imidazole-5-carboxylate + H+  (cytoplasm)
   Genes: HK45_RS03520 or WP_004152268.1 or WP_002898996.1

3. Adenosine Deaminase (ADA), EC 3.5.4.4
   Adenosine + H2O + H+ => Inosine + Ammonium  (cytoplasm)
   Genes: HK45_RS15980 or WP_004151209.1
   Rhea 24411; KEGG R01560; MetaNetX MNXR95432

4. Purine-Nucleoside Phosphorylase (Inosine) (PUNP5), EC 2.4.2.1, 2.4.2.15
   Inosine + phosphate <=> Hypoxanthine + alpha-D-Ribose 1-phosphate  (cytoplasm)
   Genes: HK45_RS17805 or WP_002887789.1
   Rhea 27649; KEGG R01863; MetaNetX MNXR103347

5. Purine-Nucleoside Phosphorylase (Deoxyinosine) (PUNP6), EC 2.4.2.1, 2.4.2.4
   Deoxyinosine + phosphate <=> 2-Deoxy-D-ribose 1-phosphate + Hypoxanthine  (cytoplasm)
   Genes: HK45_RS17805 or WP_002887789.1
   Rhea 27753; KEGG R02748; MetaNetX MNXR103348

6. Purine-Nucleoside Phosphorylase (Deoxyadenosine) (PUNP2), EC 2.4.2.1
   2-deoxyadenosine + phosphate <=> 2-Deoxy-D-ribose 1-phosphate + Adenine  (cytoplasm)
   Genes: HK45_RS17805 or WP_002887789.1
   Rhea 27745; KEGG R02557; MetaNetX MNXR103344

7. Purine-Nucleoside Phosphorylase (Deoxyguanosine) (PUNP4), EC 2.4.2.1, 2.4.2.4
   Deoxyguanosine + phosphate <=> 2-Deoxy-D-ribose 1-phosphate + Guanine  (cytoplasm)
   Genes: HK45_RS17805 or WP_002887789.1
   Rhea 27741; KEGG R01969; MetaNetX MNXR103346

8. Guanine Deaminase (GUAD), EC 3.5.4.3
   Guanine + H2O + H+ => Ammonium + Xanthine  (cytoplasm)
   Genes: HK45_RS20010 or WP_002905525.1 or HK45_RS15980 or WP_004151209.1
   Rhea 14668; KEGG R01676; MetaNetX MNXR100464

9. Xanthine phosphoribosyltransferase, reversible (XPPTr), EC 2.4.2.22, 2.4.2.8
   Diphosphate + Xanthosine 5-phosphate <=> 5-Phospho-alpha-D-ribose 1-diphosphate + Xanthine  (cytoplasm)
   Genes: HK45_RS16300 or HK45_RS17495 or WP_002889733.1
   MetaNetX MNXR70076

10. Purine-Nucleoside Phosphorylase (Guanosine) (PUNP3), EC 2.4.2.1, 2.4.2.15
   Guanosine + phosphate <=> Guanine + alpha-D-Ribose 1-phosphate  (cytoplasm)
   Genes: HK45_RS17805 or WP_002887789.1
   Rhea 13236; KEGG R02147; MetaNetX MNXR103345

11. Purine nucleoside:orthophosphate ribosyltransferase (PNSDOPRT)
   Nebularine + phosphate <=> Purine + alpha-D-Ribose 1-phosphate  (cytoplasm)
   Genes: WP_002887789.1

12. adenosine hydrolase (ADNUC), EC 3.2.2.8
   Adenosine + H2O => Adenine + D-ribose  (cytoplasm)
   Genes: HK45_RS16220 or HK45_RS18015 or WP_004151492.1 or HK45_RS15335
   MetaNetX MNXR68287

13. allantoinase (ALLTN), EC 3.5.2.5
   Allantoin + H2O => allantoate + H+  (cytoplasm)
   Genes: WP_002905520.1
   MetaNetX MNXR81659

14. Allantoate amidinohydrolase (ALLTAH), EC 3.5.3.4
   allantoate + H2O <=> (-)-Ureidoglycolate + Urea  (cytoplasm)
   Genes: WP_004151698.1
   MetaNetX MNXR665

15. 5-Nucleotidase (IMP) (NTD11), EC 3.1.3.5, 3.1.3.99
   H2O + IMP => Inosine + phosphate  (cytoplasm)
   Genes: HK45_RS22305 or HK45_RS11435
   Rhea 27721; KEGG R01126; MetaNetX MNXR102030